One subsystem of pcm.v1 (emilpaulitz/PCM), a genome-scale metabolic model of Arabidopsis thaliana: 5 reactions.

1. L-glutamine:tRNA(Gln) ligase (AMP-forming)
   Adenosine 5-triphosphate + Glutamine + tRNA(Gln) <-> Diphosphate, Pyrophosphate + Adenosine 5-monophosphate + Glutaminyl-tRNA  (chloroplast)

2. L-histidine:tRNA(His) ligase (AMP-forming)
   Adenosine 5-triphosphate + L-Histidine + tRNA(His) <-> Diphosphate, Pyrophosphate + Adenosine 5-monophosphate + L-Histidyl-tRNA(His)  (chloroplast)

3. L-leucine:tRNA(Leu) ligase (AMP-forming)
   Adenosine 5-triphosphate + L-Leucine + tRNA(Leu) <-> Diphosphate, Pyrophosphate + Adenosine 5-monophosphate + L-Leucyl-tRNA  (chloroplast)

4. L-phenylalanine:tRNA(Ala) ligase (AMP-forming)
   Adenosine 5-triphosphate + Phenylalanine + tRNA(Phe) <-> Diphosphate, Pyrophosphate + Adenosine 5-monophosphate + L-Phenylalanyl-tRNA(Phe)  (chloroplast)

5. L-threonine:tRNA(Thr) ligase (AMP-forming)
   Adenosine 5-triphosphate + L-Threonine + tRNA(Thr) <-> Diphosphate, Pyrophosphate + Adenosine 5-monophosphate + L-Threonyl-tRNA(Thr)  (chloroplast)

Subsystem: Aminoacyl-tRNA biosynthesis